# Cardiolipin Biosynthesis CL(16:0/22:5(4Z,7Z,10Z,13Z,16Z)/16:1(9Z)/16:1(9Z)) (SMP0092820, PW093841)

Organism: Rattus norvegicus
Category: Metabolic

## Description
Cardiolipin (CL) is an important component of the inner mitochondrial membrane where it constitutes about 20% of the total lipid composition. It is essential for the optimal function of numerous enzymes that are involved in mitochondrial energy metabolism (Wikipedia). Cardiolipin biosynthesis occurs mainly in the mitochondria, but there also exists an alternative synthesis route for CDP-diacylglycerol that takes place in the endoplasmic reticulum. This second route may supplement this pathway. All membrane-localized enzymes are coloured dark green in the image. First, dihydroxyacetone phosphate (or glycerone phosphate) from glycolysis is used by the cytosolic enzyme glycerol-3-phosphate dehydrogenase [NAD(+)] to synthesize sn-glycerol 3-phosphate. Second, the mitochondrial outer membrane enzyme glycerol-3-phosphate acyltransferase esterifies an acyl-group to the sn-1 position of sn-glycerol 3-phosphate to form 1-acyl-sn-glycerol 3-phosphate (lysophosphatidic acid or LPA). Third, the enzyme 1-acyl-sn-glycerol-3-phosphate acyltransferase converts LPA into phosphatidic acid (PA or 1,2-diacyl-sn-glycerol 3-phosphate) by esterifying an acyl-group to the sn-2 position of the glycerol backbone. PA is then transferred to the inner mitochondrial membrane to continue cardiolipin synthesis. Fourth, magnesium-dependent phosphatidate cytidylyltransferase catalyzes the conversion of PA into CDP-diacylglycerol. Fifth, CDP-diacylglycerol--glycerol-3-phosphate 3-phosphatidyltransferase synthesizes phosphatidylglycerophosphate (PGP). Sixth, phosphatidylglycerophosphatase and protein-tyrosine phosphatase dephosphorylates PGP to form phosphatidylglycerol (PG). Last, cardiolipin synthase catalyzes the synthesis of cardiolipin by transferring a phosphatidyl group from a second CDP-diacylglycerol to PG. It requires a divalent metal cation cofactor.

## Proteins
Phosphatidate cytidylyltransferase (Cds2, G3V8W2); Phosphatidylglycerophosphatase and protein-tyrosine phosphatase 1 (Ptpmt1, G3V7B6); CDP-diacylglycerol--glycerol-3-phosphate 3-phosphatidyltransferase (Pgs1, D4A5W8); Cardiolipin synthase (CMP-forming) (Crls1, Q5U2V5); Glycerol-3-phosphate dehydrogenase [NAD(+)] (Gpd1l, D3ZAP9); Glycerol-3-phosphate acyltransferase 2, mitochondrial (Gpat2, D3ZI76); 1-acylglycerol-3-phosphate O-acyltransferase 1

## Metabolites
CDP-DG(16:0/22:5(4Z,7Z,10Z,13Z,16Z)); CDP-DG(16:1(9Z)/16:1(9Z)); CL(16:0/22:5(4Z,7Z,10Z,13Z,16Z)/16:1(9Z)/16:1(9Z)); Coenzyme A; Cytidine monophosphate; Cytidine triphosphate; Dihydroxyacetone phosphate; Glycerol 3-phosphate; Hydrogen Ion; LPA(16:0/0:0); NAD; NADH; Osbondoyl-CoA; PA(16:0/22:5(4Z,7Z,10Z,13Z,16Z)); PG(16:0/22:5(4Z,7Z,10Z,13Z,16Z)); PGP(16:0/22:5(4Z,7Z,10Z,13Z,16Z)); Palmityl-CoA; Phosphate; Pyrophosphate; Water

## Steps
1. NADH + Dihydroxyacetone phosphate + Hydrogen Ion => NAD + Glycerol 3-phosphate; enzyme: Glycerol-3-phosphate dehydrogenase [NAD(+)], cytoplasmic (Gpd1l)
2. Palmityl-CoA + Glycerol 3-phosphate => Coenzyme A + LPA(16:0/0:0); enzyme: Glycerol-3-phosphate acyltransferase 2, mitochondrial (Gpat2)
3. Osbondoyl-CoA + LPA(16:0/0:0) => Coenzyme A + PA(16:0/22:5(4Z,7Z,10Z,13Z,16Z)); enzyme: 1-acylglycerol-3-phosphate O-acyltransferase 1
4. Transport: PA(16:0/22:5(4Z,7Z,10Z,13Z,16Z)) [Mitochondrial Outer Membrane] => PA(16:0/22:5(4Z,7Z,10Z,13Z,16Z)) [Mitochondrial Inner Membrane]
5. PA(16:0/22:5(4Z,7Z,10Z,13Z,16Z)) + Cytidine triphosphate => CDP-DG(16:0/22:5(4Z,7Z,10Z,13Z,16Z)) + Pyrophosphate; enzyme: Phosphatidate cytidylyltransferase (Cds2); EC 2.7.7.41
6. CDP-DG(16:0/22:5(4Z,7Z,10Z,13Z,16Z)) + Glycerol 3-phosphate => Cytidine monophosphate + PGP(16:0/22:5(4Z,7Z,10Z,13Z,16Z)); enzyme: CDP-diacylglycerol--glycerol-3-phosphate 3-phosphatidyltransferase (Pgs1); EC 2.7.8.5
7. Water + PGP(16:0/22:5(4Z,7Z,10Z,13Z,16Z)) => PG(16:0/22:5(4Z,7Z,10Z,13Z,16Z)) + Phosphate; enzyme: Phosphatidylglycerophosphatase and protein-tyrosine phosphatase 1 (Ptpmt1)
8. CDP-DG(16:1(9Z)/16:1(9Z)) + PG(16:0/22:5(4Z,7Z,10Z,13Z,16Z)) => Cytidine monophosphate + CL(16:0/22:5(4Z,7Z,10Z,13Z,16Z)/16:1(9Z)/16:1(9Z)); enzyme: Cardiolipin synthase (CMP-forming) (Crls1)

## Linked pathways
Glycolysis via Dihydroxyacetone phosphate